Generated by homology with MetaCyc database (JunGeng/Microbiota-D3): thiamine salvage IV (yeast)
Organism: Fusobacterium periodonticum
3 reactions and 1 gene.

1. HMP kinase;4-amino-2-methyl-5-hydroxymethylpyrimidine kinase;hydroxymethylpyrimidine (HMP) kinase, EC 2.7.1.49
   ATP + 4-amino-2-methyl-5-pyrimidinemethanol => ADP + 4-amino-2-methyl-5-(phosphooxymethyl)pyrimidine + H+  (system)
   Genes: WP_008794153.1
   Rhea 23097; KEGG R03471

2. 4-amino-2-methyl-5-phosphomethylpyrimidine kinase;HMP-P kinase;4-amino-2-methyl-5-hydroxymethylpyrimidine phosphate kinase;hydroxymethylpyrimidine phosphate (HMP-P) kinase, EC 2.7.4.7
   4-amino-2-methyl-5-(phosphooxymethyl)pyrimidine + ATP => ADP + 4-amino-2-methyl-5-(diphosphooxymethyl)pyrimidine  (system)
   Genes: WP_008794153.1
   Rhea 19894; KEGG R04509

3. TMP diphosphorylase;thiamine-phosphate diphosphorylase;thiamine monophosphate pyrophosphorylase;thiamine phosphate synthase, EC 2.5.1.3
   4-amino-2-methyl-5-(diphosphooxymethyl)pyrimidine + H+ + 4-methyl-5-(2-phosphooxyethyl)thiazole => diphosphate + thiamine phosphate  (system)
   Genes: WP_008794153.1
   Rhea 22329; KEGG R03223